Folate biosynthesis in Lancefieldella rimae ATCC 49626
Subsystem of 553184.4 (emmamglass/ProbioticsAndWomensHealth), a genome-scale metabolic model of Lancefieldella rimae ATCC 49626. It holds 10 reactions and 6 genes.
The model file names no subsystems; reactions are grouped by the subsystem or pathway that their identifiers have in BiGG, VMH, KEGG or MetaCyc, so a group may be only a fragment of its pathway.
Gene identifiers with a prefix, such as apv:Apar_0257, appear to be sequence matches in KEGG and can belong to other species.

1. Molybdenum Cofactor Biosynthesis Protein 1, EC 4.1.99.18
   H2O + GTP -> 8-amino-2,12,12-trihydroxy-4,4a,5a,6,9,10,11,11a,12,12a-decahydro-[1,3,2]dioxaphosphinino[4',5':5,6]pyrano[3,2-g]pteridine 2-oxide + PPi + H+  (cytosol)
   Genes: apv:Apar_0257 or pswu:SY83_21705

2. Gtp 8,9-Hydrolase, EC 3.5.4.16
   H2O + GTP -> Formamidopyrimidine nucleoside triphosphate + H+  (cytosol)
   Genes: apv:Apar_0624

3. Formamidopyrimidine Nucleoside Triphosphate Amidohydrolase, EC 3.5.4.16
   H2O + Formamidopyrimidine nucleoside triphosphate <-> 2,5-Diaminopyrimidine nucleoside triphosphate + Formate + H+  (cytosol)
   Genes: apv:Apar_0624

4. 2,5-Diaminopyrimidine Nucleoside Triphosphate Mutase, EC 3.5.4.16
   2,5-Diaminopyrimidine nucleoside triphosphate <-> 2,5-Diamino-6-(5'-triphosphoryl-3',4'-trihydroxy-2'-oxopentyl)- amino-4-oxopyrimidine  (cytosol)
   Genes: apv:Apar_0624

5. 2-Amino-4-Hydroxy-6-(Erythro-1,2,3-Trihydroxypropyl) Dihydropteridine Triphosphate Hydrolase, EC 3.5.4.16
   2,5-Diamino-6-(5'-triphosphoryl-3',4'-trihydroxy-2'-oxopentyl)- amino-4-oxopyrimidine -> H2O + 7,8-Dihydroneopterin 3'-triphosphate  (cytosol)
   Genes: apv:Apar_0624

6. 2-Amino-4-Hydroxy-6-(Erythro-1,2,3-Trihydroxypropyl) Dihydropteridine Triphosphate Lyase, EC 4.2.3.12
   7,8-Dihydroneopterin 3'-triphosphate <-> 6-Pyruvoyltetrahydropterin + Triphosphate  (cytosol)
   Genes: aeq:AEQU_1529

7. 7,8-Dihydroneopterin 3'-Triphosphate Acetaldehyde-Lyase (6-Carboxy-5,6,7,8-Tetrahydropterin And Triphosphate-Forming), EC 4.1.2.50
   H2O + 7,8-Dihydroneopterin 3'-triphosphate <-> 2-amino-4-oxo-3,4,5,6,7,8-hexahydropteridine-6-carboxylate + Acetaldehyde + H+ + Triphosphate  (cytosol)
   Genes: aeq:AEQU_1529

8. (2-amino-4-hydroxy-7,8-dihydropteridin-6-yl)methyl-diphosphate:4-aminobenzoate 2-amino-4-hydroxydihydropteridine-6-methenyltransferase, EC 2.5.1.15
   ABEE + 2-Amino-4-hydroxy-6-hydroxymethyl-7-8-dihydropteridinediphosphate -> Dihydropteroate + PPi  (cytosol)
   Genes: apv:Apar_0111

9. 2-Amino-4-hydroxy-6-hydroxymethyl-7,8-dihydropteridine:4-, EC 2.5.1.15
   6-hydroxymethyl dihydropterin + ABEE <-> H2O + Dihydropteroate  (cytosol)
   Genes: apv:Apar_0111

10. 7,8-dihydrofolate synthetase, EC 6.3.2.12, 6.3.2.17
   ATP + L-Glutamate + Dihydropteroate -> ADP + Phosphate + H+ + Dihydrofolate  (cytosol)
   Genes: apv:Apar_0625